Organism: Homo sapiens
Category: Metabolite Pathway / Metabolic

Reactions and transport
1. NADH + Dihydroxyacetone phosphate + Hydrogen Ion => NAD + Glycerol 3-phosphate; catalysed by Glycerol-3-phosphate dehydrogenase [NAD(+)], cytoplasmic (GPD1)
2. Eicosadienoyl-CoA + Glycerol 3-phosphate => Coenzyme A + LPA(20:2(11Z,14Z)/0:0); catalysed by Glycerol-3-phosphate acyltransferase 1, mitochondrial (GPAM)
3. Clupanodonoyl-CoA + LPA(20:2(11Z,14Z)/0:0) => Coenzyme A + PA(20:2(11Z,14Z)/22:5(7Z,10Z,13Z,16Z,19Z)); catalysed by 1-acyl-sn-glycerol-3-phosphate acyltransferase alpha (AGPAT1)
4. Water + PA(20:2(11Z,14Z)/22:5(7Z,10Z,13Z,16Z,19Z)) => DG(20:2(11Z,14Z)/22:5(7Z,10Z,13Z,16Z,19Z)/0:0) + Phosphate; catalysed by Phosphatidate phosphatase LPIN1 (LPIN1)
5. DG(20:2(11Z,14Z)/22:5(7Z,10Z,13Z,16Z,19Z)/0:0) + Eicosatetraenoyl-CoA => Coenzyme A + TG(20:2(11Z,14Z)/22:5(7Z,10Z,13Z,16Z,19Z)/20:4(8Z,11Z,14Z,17Z)); catalysed by Diacylglycerol O-acyltransferase 1 (DGAT1)

Linked pathways
Glycolysis via Dihydroxyacetone phosphate

Proteins
Glycerol-3-phosphate acyltransferase 1, mitochondrial (GPAM, Q9HCL2); Glycerol-3-phosphate dehydrogenase [NAD(+)], cytoplasmic (GPD1, P21695); 1-acyl-sn-glycerol-3-phosphate acyltransferase alpha (AGPAT1, Q99943); Diacylglycerol O-acyltransferase 1 (DGAT1, O75907); Phosphatidate phosphatase LPIN1 (LPIN1, Q14693)

Metabolites
Clupanodonoyl-CoA; Coenzyme A; DG(20:2(11Z,14Z)/22:5(7Z,10Z,13Z,16Z,19Z)/0:0); Dihydroxyacetone phosphate; Eicosadienoyl-CoA; Eicosatetraenoyl-CoA; Glycerol 3-phosphate; Hydrogen Ion; LPA(20:2(11Z,14Z)/0:0); NAD; NADH; PA(20:2(11Z,14Z)/22:5(7Z,10Z,13Z,16Z,19Z)); Phosphate; TG(20:2(11Z,14Z)/22:5(7Z,10Z,13Z,16Z,19Z)/20:4(8Z,11Z,14Z,17Z)); Water

Summary
A triglyceride (TG, triacylglycerol, TAG, or triacylglyceride) is an ester derived from glycerol and three fatty acids. Triglycerides are the main constituents of body fat in humans and other animals, as well as vegetable fat. They are also present in the blood to enable the bidirectional transference of adipose fat and blood glucose from the liver, and are a major component of human skin oils. (Wikipedia) De novo biosynthesis of triglycerides is also known as the phosphatidic acid pathway, and it is mainly associated with the liver and adipose tissue. All membrane-localized enzymes are coloured dark green in the image. First, dihydroxyacetone phosphate (or glycerone phosphate) from glycolysis is used by the cytosolic enzyme glycerol-3-phosphate dehydrogenase [NAD(+)] to synthesize sn-glycerol 3-phosphate. Second, the mitochondrial outer membrane enzyme glycerol-3-phosphate acyltransferase esterifies an acyl-group to the sn-1 position of sn-glycerol 3-phosphate to form 1-acyl-sn-glycerol 3-phosphate (lysophosphatidic acid or LPA). The next three steps are localized to the endoplasmic reticulum membrane. The enzyme 1-acyl-sn-glycerol-3-phosphate acyltransferase converts LPA into phosphatidic acid (1,2-diacyl-sn-glycerol 3-phosphate) by esterifying an acyl-group to the sn-2 position of the glycerol backbone. Next, magnesium-dependent phosphatidate phosphatase catalyzes the conversion of phosphatidic acid into diacylglycerol. Last, the enzyme diacylglycerol O-acyltransferase synthesizes triacylglycerol from diacylglycerol and a fatty acyl-CoA.

References
PMID 18238778, PMID 21873652, PMID 16214399, PMID 8944226, PMID 24549054, PMID 7772607, PMID 14702039, PMID 17974005

Pathway: De Novo Triacylglycerol Biosynthesis TG(20:2(11Z,14Z)/22:5(7Z,10Z,13Z,16Z,19Z)/20:4(8Z,11Z,14Z,17Z)) (SMP0034813, PW035715)